CoA synthesis in Streptococcus pneumoniae GA44378
Subsystem of AGORA2 Streptococcus pneumoniae GA44378, a genome-scale metabolic model of Streptococcus pneumoniae GA44378, version 2.01. It holds 9 reactions and 9 genes.

reaction | equation | compartment | EC | gene rule | PMID
ACPS1: acyl-carrier protein synthase | apoprotein + CoA -> acyl carrier protein + H+ + adenosine 3,5-bismonophosphate(4-) | cytosol | 2.7.8.7 | SPAR82_RS11335 | -
DPRr: 2 dehydropantoate 2 reductase | 2-Dehydropantoate + H+ + NADPH <-> NADP+ + (R)-Pantoate | cytosol | 1.1.1.169 | SPAR82_RS05330 | -
PNTK: Pantothenate Kinase | ATP + (R)-Pantothenate -> D-4-Phosphopantothenate + ADP + H+ | cytosol | 2.7.1.33 | 760823.3.769_7.peg | -
PPNCL3: Phosphopantothenate-Cysteine Ligase | D-4-Phosphopantothenate + ATP + L-cysteine -> N-((R)-4-Phosphopantothenoyl)-L-cysteine + AMP + H+ + Diphosphate | cytosol | 6.3.2.-, 6.3.2.5 | SPAR82_RS08800 | -
PPCDC: Phosphopantothenoylcysteine Decarboxylase | N-((R)-4-Phosphopantothenoyl)-L-cysteine + H+ -> CO2 + Pantetheine 4-phosphate | cytosol | 4.1.1.36 | 760823.3.1140.peg | -
PTPAT: Phosphopantetheine Adenylyltransferase (Ec 2.7.7.3) | ATP + H+ + Pantetheine 4-phosphate -> Dephospho-CoA + Diphosphate | cytosol | - | 760823.3.1971_15.peg or 760823.3.1972_15.peg | -
DPCOAK: Dephospho Coenzyme A Kinase | ATP + Dephospho-CoA -> ADP + CoA + H+ | cytosol | 2.7.1.24 | 760823.3.904_12.peg | -
r0578: ATP:Pantothenate 4-Phosphotransferase | ATP + pantetheine <-> ADP + H+ + Pantetheine 4-phosphate | cytosol | 2.7.1.33 | 760823.3.769_7.peg | -
r0671: (R)-4-Phosphopantothenate:L-Cysteine Ligase Ec:6.3.2.5 | D-4-Phosphopantothenate + CTP + L-cysteine -> N-((R)-4-Phosphopantothenoyl)-L-cysteine + CMP + H+ + Diphosphate | cytosol | 6.3.2.5 | 760823.3.1139.peg | -